# Oxidative phosphorylation - Bifidobacterium breve 12L
KEGG pathway bbre00190
Organism: Bifidobacterium breve 12L (Prokaryotes > Bacteria > Actinomycetota > Bifidobacterium)
The steps and any description are KEGG's general ones. This genome's genes are matched to them by orthology.
Class: Metabolism > Energy metabolism

[Reactions]
Succinate + Quinone => Fumarate + Hydroquinone. Quinone + Succinate <=> Hydroquinone + Fumarate (R02164, EC 1.3.5.1). Catalysed by succinate dehydrogenase flavoprotein subunit: B12L_0741; succinate dehydrogenase iron-sulfur subunit: B12L_0740.

[Other genes on the map]
atpA (B12L_0260): ATP synthase alpha chain [K02111; EC 7.1.2.2, 7.2.2.1]
atpD (B12L_0262): ATP synthase beta chain [K02112; EC 7.1.2.2, 7.2.2.1]
B12L_0261: ATP synthase gamma chain [K02115]
B12L_0259: ATP synthase delta chain [K02113]
B12L_0263: ATP synthase epsilon chain [K02114]
atpB (B12L_0256): ATP synthase A chain [K02108]
B12L_0258: ATP synthase B chain [K02109]
atpE (B12L_0257): ATP synthase C chain [K02110]
B12L_0252: Inorganic pyrophosphatase [K01507; EC 3.6.1.1]
B12L_1703: Polyphosphate kinase [K00937; EC 2.7.4.1]

[Modules complete in this genome]
F-type ATPase, prokaryotes and chloroplasts (M00157)
